CDP-diacylglycerol biosynthesis II in an organism or community that the file does not name
Subsystem of IAI1 (AuReMe/MeneVal), a genome-scale metabolic model of an organism or community that the file does not name. It holds 4 reactions and 6 genes.

1. glycerol-3-phosphate dehydrogenase (NAD+)
   glycerone phosphate + NAD(P)H + H+ => sn-glycerol 3-phosphate + NAD(P)+  (cytosol)
   Genes: ECIAI1_3781

2. glycerol-3-phosphate O-acyltransferase
   an acyl-[acyl-carrier protein] + sn-glycerol 3-phosphate => a 1-acyl-sn-glycerol 3-phosphate + a soluble [acyl-carrier protein]  (cytosol)
   Genes: ECIAI1_4271

3. 1-acyl-sn-glycerol-3-phosphate acyltransferase
   an acyl-[acyl-carrier protein] + a 1-acyl-sn-glycerol 3-phosphate => a 1,2-diacyl-sn-glycerol 3-phosphate + a soluble [acyl-carrier protein]  (cytosol)
   Genes: (ECIAI1_3166) or (ECIAI1_4061)

4. CDP-diglyceride synthase
   H+ + CTP + a 1,2-diacyl-sn-glycerol 3-phosphate => a CDP-diacylglycerol + diphosphate  (cytosol)
   Genes: (ECIAI1_1404) or (ECIAI1_0174)